One subsystem of Generated by homology with MetaCyc database (JunGeng/Microbiota-D3), a genome-scale metabolic model of Edwardsiella tarda: 4 reactions and 2 genes.

reaction | equation | compartment | EC | gene rule | PMID
3-oxo-glutaryl-[acp] methyl ester reductase | 3-Ketoglutaryl-ACP-methyl-ester + NADPH + H+ -> 3-Hydroxyglutaryl-ACP-methyl-ester + NADP+ | system | 1.1.1.100 | fabG [WP_005287291.1] | -
3-hydroxyglutaryl-[acp] methyl ester dehydratase | 3-Hydroxyglutaryl-ACP-methyl-ester -> Enoylglutaryl-ACP-methyl-esters + H2O | system | 4.2.1.59 | fabZ [WP_005282947.1] | -
3-oxo-pimeloyl-[acp] methyl ester reductase | 3-Ketopimeloyl-ACP-methyl-esters + NADPH + H+ -> 3-hydroxypimeloyl-ACP-methyl-esters + NADP+ | system | 1.1.1.100 | fabG [WP_005287291.1] | -
3-hydroxypimeloyl-[acp] methyl ester dehydratase | 3-hydroxypimeloyl-ACP-methyl-esters -> Enoylpimeloyl-ACP-methyl-esters + H2O | system | 4.2.1.59 | fabZ [WP_005282947.1] | -

Subsystem: 8-amino-7-oxononanoate biosynthesis I